Saccharomyces cerevisiae-M-839.6428285154486 (SandraCastilloPriego/CarveFungi), a genome-scale metabolic model of Saccharomyces cerevisiae: subsystems with one or two reactions
The model file names no subsystems; reactions are grouped by the subsystem or pathway that their identifiers have in BiGG, VMH, KEGG or MetaCyc, so a group may be only a fragment of its pathway.

- H+ + NADPH(4-) + zymosterone ⇌ NADP(3-) + zymosterol in the endoplasmic reticulum. (1.1.1.270), no gene assigned.
- 2 2-trans,6-trans-farnesyl diphosphate(3-) + H+ + NADPH(4-) → NADP(3-) + 2 diphosphate(3-) + squalene in the endoplasmic reticulum. squalene synthase (2.5.1.21), no gene assigned.
Subsystem: superpathway of ergosterol biosynthesis I

- (R)-acetoin + H+ + NADH(2-) ⇌ (R,R)-butane-2,3-diol + NAD(1-) in the cytosol. (R.R)-Butane-2.3-diol:NAD+ oxidoreductase (1.1.1.4), encoded by NP_009340.1 or NP_009341.2.
- meso-butane-2,3-diol + NAD(1-) ⇌ (R)-acetoin + H+ + NADH(2-) in the cytosol. (R,R)-Butane-2,3-diol:NAD+ oxidoreductase (EC 1.1.1.4), encoded by NP_009340.1 or NP_009341.2.
Subsystem: Butanoate metabolism

- (S)-2-acetolactate + NADPH(4-) → (R)-2,3-dihydroxy-3-methylbutanoate + NADP(3-) in the mitochondrion. (R)-2.3-dihydroxy-3-methylbutanoate:NADP+ oxidoreductase (isomerizing) (1.1.1.86|1.1.1.383), encoded by NP_013459.1.
Subsystem: superpathway of branched chain amino acid biosynthesis

- beta-Carotene + dioxygen → 2 All-trans-Retinal in the cytosol. beta-carotene:oxygen 15.15'-oxidoreductase (bond-cleaving) (1.13.11.63), no gene assigned.
- H2O + NAD(1-) + All-trans-Retinal → 2 H+ + NADH(2-) + retinoate in the cytosol. retinal:NAD+ oxidoreductase (1.2.1.36), no gene assigned.
Subsystem: Retinol metabolism

- salicylate + NADH(2-) + dioxygen + H+ → 2,4-dihydroxybenzoate + NAD(1-) + H2O in the cytosol. salicylate,NADH:oxygen oxidoreductase (5-hydroxylating) (1.14.13.172) (EC 1.14.13.-), no gene assigned.
Subsystem: Naphthalene degradation

- coenzyme A(4-) + NAD(1-) + pyruvate → acetyl-CoA(4-) + CO2 + NADH(2-) in the mitochondrion. pyruvate:NAD+ 2-oxidoreductase (CoA-acetylating) (1.2.4.1|1.8.1.4|2.3.1.12), encoded by NP_116635.1 or NP_011709.1 or NP_014328.3 or NP_011105.4.
Subsystem: pyruvate fermentation to acetate and lactate I

- 2-oxoglutarate + coenzyme A(4-) + NAD(1-) → CO2 + NADH(2-) + succinyl-CoA in the mitochondrion. 2-Oxoglutarate dehydrogenase complex (1.2.4.2|1.8.1.4) (EC 2.3.1.61), encoded by NP_012141.1 or NP_116635.1 or NP_010432.3.
Subsystem: superpathway of cytosolic glycolysis (plants), pyruvate dehydrogenase and TCA cycle

- 2 acetyl-CoA(4-) ⇌ acetoacetyl-CoA(4-) + coenzyme A(4-) in the cytosol. acetyl-CoA:acetyl-CoA C-acetyltransferase (2.3.1.9), encoded by NP_015297.1.
Subsystem: Fatty Acid Degradation

- acetoacetyl-CoA(4-) + acetyl-CoA(4-) + H2O → coenzyme A(4-) + H+ + (S)-3-hydroxy-3-methylglutaryl-CoA in the cytosol. acetyl-CoA:acetoacetyl-CoA C-acetyltransferase (thioester-hydrolysing. carboxymethyl-forming) (2.3.3.10), no gene assigned.
- (S)-3-hydroxy-3-methylglutaryl-CoA → acetoacetate + acetyl-CoA(4-) in the cytosol. (S)-3-hydroxy-3-methylglutaryl-CoA acetoacetate-lyase (acetyl-CoA-forming) (4.1.3.4), encoded by NP_011801.1.
Subsystem: Synthesis and degradation of ketone bodies

- dolichyl phosphate + GDP-alpha-D-mannose(2-) → dolichyl D-mannosyl phosphate + GDP(3-) + 2 H+ in the endoplasmic reticulum. GDPmannose:dolichyl-phosphate O-D-mannosyltransferase (2.4.1.83), no gene assigned.
Subsystem: N-Glycan biosynthesis

- geranylgeranyl diphosphate(3-) + isopentenyl diphosphate → all-trans-pentaprenyl diphosphate(3-) + diphosphate(3-) in the cytosol. geranylgeranyl-diphosphate:isopentenyl-diphosphate transtransferase (2.5.1.81) (EC 2.5.1.87), no gene assigned.
- geranylgeranyl diphosphate(3-) + isopentenyl diphosphate → all-trans-pentaprenyl diphosphate(3-) + diphosphate(3-) in the endoplasmic reticulum. geranylgeranyl-diphosphate:isopentenyl-diphosphate transtransferase (2.5.1.81) (EC 2.5.1.87), no gene assigned.
Subsystem: ophiobolin F biosynthesis

- keto-phenylpyruvate + L-tryptophan zwitterion → 3-(indol-3-yl)pyruvate + L-phenylalanine zwitterion in the cytosol. L-Tryptophan:phenylpyruvate aminotransferase (2.6.1.28), encoded by NP_012005.1.
Subsystem: L-tryptophan degradation VIII (to tryptophol)

- ATP(4-) + sedoheptulose 7-phosphate(2-) → ADP(3-) + H+ + sedoheptulose 1,7-bisphosphate(4-) in the cytosol. phosphofructokinase (2.7.1.11), encoded by NP_011756.1 or NP_013932.1.
Subsystem: sedoheptulose bisphosphate bypass

- ATP(4-) + NADH(2-) → ADP(3-) + H+ + NADPH(4-) in the mitochondrion. ATP:NADH 2'-phosphotransferase (2.7.1.86), encoded by NP_015136.1.
- H2O + NADPH(4-) → NADH(2-) + phosphate in the cytosol. (3.1.3.-), no gene assigned.
Subsystem: NAD/NADH phosphorylation and dephosphorylation

- ATP(4-) + H+ + 1-diphospho-1D-myo-inositol 2,3,4,5,6-pentakisphosphate(13-) → ADP(3-) + 1,5-bis(diphospho)-1D-myo-inositol 2,3,4,6-tetrakisphosphate(13-) in the cytosol. ATP:1D-myo-inositol 1-diphosphate 2.3.4.5.6-pentakisphosphate 5-phosphotransferase (2.7.4.21), encoded by NP_010300.3.
Subsystem: inositol diphosphates biosynthesis

- alpha-D-glucose 1-phosphate(2-) + H+ + UTP(4-) → diphosphate(3-) + UDP-D-glucose(2-) in the cytosol. UTP:D-glucose-1-phosphate uridylyltransferase (2.7.7.9|2.7.7.64), encoded by NP_011851.1 or NP_012889.3.
Subsystem: Pentose and glucuronate interconversions

- 1,2-diacyl-sn-glycerol + CDP-choline(1-) → CMP(2-) + 1,2-diacyl-sn-glycero-3-phosphocholine in the cytosol. (2.7.8.2), encoded by NP_011991.1.
- 1,2-diacyl-sn-glycerol + CDP-choline(1-) → CMP(2-) + 1,2-diacyl-sn-glycero-3-phosphocholine in the endoplasmic reticulum. (2.7.8.2), no gene assigned.
Subsystem: Ether lipid metabolism

- ADP-D-ribose 1',2'-cyclic phosphate(3-) + H2O → ADP ribose 1''-phosphate + H+ in the cytosol. phosphohydrolase (3.1.4.-), no gene assigned.
Subsystem: tRNA splicing I

- GTP(4-) + H2O → 7,8-dihydroneopterin 3'-triphosphate(4-) + formate + H+ in the cytosol. GTP 7,8-8,9-dihydrolase(3.5.4.16), encoded by NP_011783.1.
Subsystem: superpathway of chorismate metabolism

- H2O + diphosphate(3-) → H+ + 2 phosphate in the cytosol. diphosphate phosphohydrolase (3.6.1.1), encoded by NP_013994.1 or NP_009565.1.
- H2O + diphosphate(3-) → H+ + 2 phosphate in the mitochondrion. diphosphate phosphohydrolase (3.6.1.1), encoded by NP_013994.1.
Subsystem: (aminomethyl)phosphonate degradation

- H+ + pyruvate → acetaldehyde + CO2 in the cytosol. pyruvate carboxy-lyase (acetaldehyde-forming) (4.1.1.1), encoded by NP_010203.1 or NP_013145.1 or NP_013235.1.
Subsystem: pyruvate fermentation to ethanol II

- acetaldehyde + H+ + pyruvate → (R)-acetoin + CO2 in the cytosol. pyruvate decarboxylase facilitated (4.1.1.1), encoded by NP_010203.1 or NP_013145.1 or NP_013235.1.
- 2 acetaldehyde → (R)-acetoin in the cytosol. (4.1.1.1), encoded by NP_010203.1 or NP_013145.1 or NP_013235.1.
Subsystem: pyruvate fermentation to acetoin III

- 4-(2-aminophenyl)-2,4-dioxobutanoate → H2O + kynurenate in the cytosol. spontaneous reaction, no gene assigned.
Subsystem: L-tryptophan degradation XI (mammalian, via kynurenine)